One subsystem of LF_bin_3_pep (JianfengLiu1/Biohydrogen_GEMs_iMeta), a genome-scale metabolic model of an organism or community that the file does not name: 6 reactions and 1 gene.
The model file names no subsystems; reactions are grouped by the subsystem or pathway that their identifiers have in BiGG, VMH, KEGG or MetaCyc, so a group may be only a fragment of its pathway.

- H2O + NADH -> (R)-NADHX in the cytosol. NADH hydratase, spontaneous (no gene).
- Adenosine 5'-(3-{5-[(2S)-5-carbamoyl-2-hydroxy-3,4-dihydropyridin-1-yl]-5-deoxy-?-D-ribofuranosyl} dihydrogen diphosphate) <-> (R)-NADHX in the cytosol. NADHX epimerase, encoded by LF_bin_3_GM000739.
- ADP + Adenosine 5'-(3-{5-[(2S)-5-carbamoyl-2-hydroxy-3,4-dihydropyridin-1-yl]-5-deoxy-?-D-ribofuranosyl} dihydrogen diphosphate) -> AMP + H+ + NADH + Phosphate in the cytosol. NADHX dehydratase, encoded by LF_bin_3_GM000739.
- H2O + NADPH -> (R)-NADPHX in the cytosol. NADPH hydratase, spontaneous (no gene).
- (R)-NADPHX <-> (S)-NADPHX in the cytosol. NADPHX epimerase, encoded by LF_bin_3_GM000739.
- ADP + (S)-NADPHX -> AMP + H+ + NADPH + Phosphate in the cytosol. NADPHX dehydratase, encoded by LF_bin_3_GM000739.

Subsystem: Metabolite Repair